A KEGG organism pathway
Organism: Paenarthrobacter sp. YJN-5 (Prokaryotes > Bacteria > Actinomycetota > Paenarthrobacter)
Projected from a reference pathway through KEGG orthologs, so not all of it need apply to this organism.
Only part of this genome's gene assignments is listed here.

[Reactions]
* 3-Chloro-2-methyldienelactone => 3-Chloro-2-methylmaleylacetate. 3-Chloro-2-methyldienelactone + H2O <=> 3-Chloro-2-methylmaleylacetate (R09220, EC 3.1.1.45). Catalysed by carboxymethylenebutenolidase: HMI59_11820.
* 2-Chloro-5-methyl-cis-dienelactone => 2-Chloro-5-methylmaleylacetate. 2-Chloro-5-methyl-cis-dienelactone + H2O <=> 2-Chloro-5-methylmaleylacetate (R09222, EC 3.1.1.45). Catalysed by carboxymethylenebutenolidase: HMI59_11820.

The pathway described above: Toluene degradation - Paenarthrobacter sp. YJN-5
KEGG pathway payj00623
Class: Metabolism > Xenobiotics biodegradation and metabolism
